Folate transport and metabolism - Citrobacter freundii complex sp. CFNIH3
KEGG pathway cfq04981
Organism: Citrobacter freundii complex sp. CFNIH3 (Prokaryotes > Bacteria > Enterobacteria > Citrobacter)
The steps and any description are KEGG's general ones. This genome's genes are matched to them by orthology.
Class: Organismal Systems > Digestive system

Genes
C2U38_20735: 5-formyltetrahydrofolate cyclo-ligase [K01934; EC 6.3.3.2]
C2U38_03585: type 3 dihydrofolate reductase [K00287; EC 1.5.1.3]
C2U38_18520: serine hydroxymethyltransferase [K00600; EC 2.1.2.1]
C2U38_20365: thymidylate synthase [K00560; EC 2.1.1.45]
C2U38_05285: homocysteine S-methyltransferase [K00547; EC 2.1.1.10]
C2U38_24350: methionine synthase [K00548; EC 2.1.1.13]
